One subsystem of model_modified (SysBioChalmers/EnzymeConstrained_humanModels), a genome-scale metabolic model of Homo sapiens: 23 reactions and 24 genes.

- chitobiose + H2O -> 2 N-acetylglucosamine in the lysosome. HMR_3988 (EC 3.2.1.52), encoded by HEXB or HEXD or HEXA. PMID 10481922, 2423070, 6219664, 758959.
- H+ + UDP-glucuronate -> CO2 + UDP-xylose in the endoplasmic reticulum. UDP-D-Glucuronate Carboxy-Lyase (UDP-D-Xylose-Forming) (EC 4.1.1.35), encoded by UXS1. PMID 11877387.
- UDP-N-acetyl-D-galactosamine <-> UDP-N-acetylglucosamine in the cytosol. HMR_4159 (EC 5.1.3.7), encoded by GALE. PMID 11841944, 2820646, 656081.
- H2O + UDP-N-acetylglucosamine -> H+ + N-acetyl-D-mannosamine + UDP in the cytosol. HMR_4526 (EC 5.1.3.14), encoded by GNE. PMID 10431835, 15748884, 3740419, 4337336, 5063602, 5417402, 9305887, 9305888.
- ATP + N-acetyl-D-mannosamine -> ADP + H+ + N-acetylmannosamine-6-phosphate in the cytosol. HMR_4528 (EC 2.7.1.60), encoded by GNE. PMID 10431835, 6303311.
- H2O + N-acetylmannosamine-6-phosphate + PEP -> N-acetylneuraminate-9-phosphate + Pi in the cytosol. HMR_4529 (EC 2.5.1.56, 2.5.1.57), encoded by NANS. PMID 10749855, 11886839, 3977862, 6093772.
- H2O + N-acetylneuraminate-9-phosphate -> N-acetylneuraminate + Pi in the cytosol. HMR_4530 (EC 3.1.3.29), encoded by NANP. PMID 16237198, 6093772, 6651781.
- CTP + N-acetylneuraminate -> CMP-N-acetylneuraminate + PPi in the cytosol. HMR_8377 (EC 2.7.7.43), encoded by CMAS.
- ATP + glucosamine -> ADP + glucosamine-6-phosphate + H+ in the cytosol. HMR_4494 (EC 2.7.1.1), encoded by HKDC1 or HK1 or HK2. PMID 16906315, 7061426, 7150652, 8717435.
- glucosamine-6-phosphate + H2O -> fructose-6-phosphate + H+ + NH3 in the cytosol. HMR_4299 (EC 3.5.99.6), encoded by GNPDA1 or GNPDA2. PMID 10481053, 12965206, 14484386, 7577655.
- fructose-6-phosphate + glutamine -> glucosamine-6-phosphate + glutamate in the cytosol. HMR_4300 (EC 2.6.1.16), encoded by GFPT2 or GFPT1. PMID 10806197, 1247594.
- acetyl-CoA + glucosamine-6-phosphate -> CoA + H+ + N-acetylglucosamine-6-phosphate in the cytosol. HMR_4628 (EC 2.3.1.4), encoded by GNPNAT1. PMID 10777580, 13428743, 2390284.
- H2O + N-acetylglucosamine-6-phosphate -> acetate + glucosamine-6-phosphate in the cytosol. HMR_4629 (EC 3.5.1.25), encoded by AMDHD2 or CEMP1.
- N-acetylglucosamine-6-phosphate -> N-acetylglucosamine-1-phosphate in the cytosol. HMR_4631 (EC 5.4.2.3), encoded by PGM3. PMID 11004509, 1149741.
- H+ + N-acetylglucosamine-1-phosphate + UTP -> PPi + UDP-N-acetylglucosamine in the cytosol. HMR_4158 (EC 2.7.7.23), encoded by UAP1 or UAP1L1. PMID 6303311.
- ATP + N-acetylglucosamine -> ADP + H+ + N-acetylglucosamine-6-phosphate in the cytosol. HMR_4524 (EC 2.7.1.59), encoded by NAGK. PMID 10824116, 9523722.
- H2O + UDP-N-acetylglucosamine -> H+ + N-acetyl-D-mannosamine + UDP in the endoplasmic reticulum. HMR_4525 (EC 5.1.3.14), encoded by GNE. PMID 10431835, 15748884, 3740419, 4337336, 5063602, 5417402, 9305887, 9305888.
- CMP-neuNGc + PPi <-> CTP + neungc in the cytosol. HMR_4532 (EC 2.7.7.43), encoded by CMAS. PMID 1577759, 422125, 4288894, 4803836, 9689047.
- CMP-N-acetylneuraminate + PPi <-> CTP + N-acetylneuraminate in the nucleus. HMR_4536 (EC 2.7.7.43), encoded by CMAS. PMID 6084482, 9689047.
- dTTP + glucose-1-phosphate + H+ -> dTDP-glucose + PPi in the cytosol. HMR_7696, no gene assigned.
- dTDP-glucose -> 4,6-dideoxy-4-oxo-dTDP-D-glucose + H2O in the cytosol. HMR_7697 (EC 4.2.1.46), encoded by TGDS.
- H2O + mannose-6-phosphate + PEP -> 3-deoxy-D-glycero-D-galacto-2-nonulosonic acid-9-phosphate + Pi in the cytosol. HMR_8371, encoded by NANS.
- H+ + UDP-glucuronate -> CO2 + UDP-xylose in the Golgi apparatus. HMR_8672 (EC 4.1.1.35), encoded by UXS1.

Subsystem: Amino sugar and nucleotide sugar metabolism